One subsystem of 2014_05_05_dde_model (marichards/methanococcus), a genome-scale metabolic model of Methanococcus maripaludis S2: 15 reactions and 16 genes.
The model file names no subsystems; reactions are grouped by the subsystem or pathway that their identifiers have in BiGG, VMH, KEGG or MetaCyc, so a group may be only a fragment of its pathway.

reaction | equation | compartment | EC | gene rule | PMID
2-Phospho-D-glycerate hydro-lyase | 2-Phospho-D-glycerate <-> H2O + Phosphoenolpyruvate | cytosol | 4.2.1.11 | fig|267377.1.peg.396 | -
ATP:pyruvate O2-phosphotransferase | ATP + Pyruvate <-> ADP + Phosphoenolpyruvate | cytosol | 2.7.1.40 | fig|267377.1.peg.1605 | -
pyruvate:thiamin diphosphate acetaldehydetransferase | H + Pyruvate + TPP -> CO2 + 2-Hydroxyethyl-ThPP | cytosol | 1.2.4.1, 2.2.1.6, 4.1.1.1 | fig|267377.1.peg.651 and fig|267377.1.peg.650 | -
Acetate:CoA ligase (AMP-forming) | H + CoA + Acetate + ATP <-> Acetyl-CoA + PPi + AMP | cytosol | 6.2.1.1 | fig|267377.1.peg.148 | -
Ethanol:NAD+ oxidoreductase | NAD + Ethanol <-> H + NADH + Acetaldehyde | cytosol | 1.1.1.1, 1.1.1.71 | fig|267377.1.peg.802 | -
2-Phospho-D-glycerate 2,3-phosphomutase | 2-Phospho-D-glycerate <-> 3-Phosphoglycerate | cytosol | 5.4.2.1, 5.4.2.11, 5.4.2.12 | fig|267377.1.peg.598 or fig|267377.1.peg.1439 or fig|267377.1.peg.112 | -
D-glyceraldehyde-3-phosphate:ferredoxin oxidoreductase | H2O + Glyceraldehyde3-phosphate + 2 Oxidizedferredoxin <-> 3 H + 3-Phosphoglycerate + 2 Reducedferredoxin | cytosol | 1.2.7.5, 1.2.7.6 | fig|267377.1.peg.945 | -
ATP:3-phospho-D-glycerate 1-phosphotransferase | H + ATP + 3-Phosphoglycerate <-> ADP + 1_3-Bisphospho-D-glycerate | cytosol | 2.7.2.3 | fig|267377.1.peg.1532 | -
D-Glyceraldehyde-3-phosphate:NADP+ oxidoreductase(phosphorylating) | NADPH + 1_3-Bisphospho-D-glycerate -> NADP + Phosphate + Glyceraldehyde3-phosphate | cytosol | 1.2.1.13, 1.2.1.59 | fig|267377.1.peg.325 | -
D-Glyceraldehyde-3-phosphate:NAD+ oxidoreductase(phosphorylating) | Phosphate + NAD + Glyceraldehyde3-phosphate <-> NADH + 1_3-Bisphospho-D-glycerate | cytosol | 1.2.1.12, 1.2.1.59 | fig|267377.1.peg.325 | -
D-Glyceraldehyde-3-phosphate ketol-isomerase | Glyceraldehyde3-phosphate <-> Glycerone-phosphate | cytosol | 5.3.1.1 | fig|267377.1.peg.687 | -
alpha-D-Glucose 6-phosphate ketol-isomerase | D-glucose-6-phosphate <-> beta-D-Glucose_6-phosphate | cytosol | 5.1.3.15, 5.3.1.9 | fig|267377.1.peg.1295 | -
beta-D-Glucose 6-phosphate ketol-isomerase | beta-D-Glucose_6-phosphate <-> D-fructose-6-phosphate | cytosol | 5.3.1.9 | fig|267377.1.peg.1295 | -
Phosphofructokinase | ADP + D-fructose-6-phosphate -> D-fructose-1_6-bisphosphate + AMP | cytosol | 2.7.1.11 | pfkC | -
Acetate:CoA ligase (ADP-forming) | CoA + Acetate + ATP -> Acetyl-CoA + Phosphate + ADP | cytosol | 6.2.1.13 | fig|267377.1.peg.253 | -

Genes: fig|267377.1.peg.396, fig|267377.1.peg.945, fig|267377.1.peg.1295, fig|267377.1.peg.325, fig|267377.1.peg.651, fig|267377.1.peg.650, fig|267377.1.peg.148, fig|267377.1.peg.802, fig|267377.1.peg.598, fig|267377.1.peg.1439, fig|267377.1.peg.112, fig|267377.1.peg.1605, fig|267377.1.peg.1532, fig|267377.1.peg.687, fig|267377.1.peg.253, pfkC

Subsystem: Glycolysis / Gluconeogenesis